Cardiolipin Biosynthesis CL(a-15:0/a-17:0/i-18:0/i-24:0) (SMP0366791)

Organism: Homo sapiens
Category: Metabolite Pathway / Metabolic

Summary
Cardiolipin (CL) is an important component of the inner mitochondrial membrane where it constitutes about 20% of the total lipid composition. It is essential for the optimal function of numerous enzymes that are involved in mitochondrial energy metabolism (Wikipedia). Cardiolipin biosynthesis occurs mainly in the mitochondria, but there also exists an alternative synthesis route for CDP-diacylglycerol that takes place in the endoplasmic reticulum. This second route may supplement this pathway. All membrane-localized enzymes are coloured dark green in the image. First, dihydroxyacetone phosphate (or glycerone phosphate) from glycolysis is used by the cytosolic enzyme glycerol-3-phosphate dehydrogenase [NAD(+)] to synthesize sn-glycerol 3-phosphate. Second, the mitochondrial outer membrane enzyme glycerol-3-phosphate acyltransferase esterifies an acyl-group to the sn-1 position of sn-glycerol 3-phosphate to form 1-acyl-sn-glycerol 3-phosphate (lysophosphatidic acid or LPA). Third, the enzyme 1-acyl-sn-glycerol-3-phosphate acyltransferase converts LPA into phosphatidic acid (PA or 1,2-diacyl-sn-glycerol 3-phosphate) by esterifying an acyl-group to the sn-2 position of the glycerol backbone. PA is then transferred to the inner mitochondrial membrane to continue cardiolipin synthesis. Fourth, magnesium-dependent phosphatidate cytidylyltransferase catalyzes the conversion of PA into CDP-diacylglycerol. Fifth, CDP-diacylglycerol--glycerol-3-phosphate 3-phosphatidyltransferase synthesizes phosphatidylglycerophosphate (PGP). Sixth, phosphatidylglycerophosphatase and protein-tyrosine phosphatase dephosphorylates PGP to form phosphatidylglycerol (PG). Last, cardiolipin synthase catalyzes the synthesis of cardiolipin by transferring a phosphatidyl group from a second CDP-diacylglycerol to PG. It requires a divalent metal cation cofactor.

Reactions among these elements
1. Dihydroxyacetone phosphate + NADH => Glycerol 3-phosphate + NAD; catalysed by Glycerol-3-phosphate dehydrogenase [NAD(+)], cytoplasmic (GPD1)

Proteins
Glycerol-3-phosphate dehydrogenase [NAD(+)], cytoplasmic (GPD1, P21695); 1-Acyl-sn-glycerol-3-phosphate acyltransferase epsilon (AGPAT5, Q9NUQ2); Phosphatidate cytidylyltransferase 2 (CDS2, O95674); CDP-diacylglycerol--glycerol-3-phosphate 3-phosphatidyltransferase, mitochondrial (PGS1, Q32NB8); Phosphatidylglycerophosphatase and protein-tyrosine phosphatase 1 (PTPMT1, Q8WUK0); Cardiolipin synthase (CRLS1, Q9UJA2); Glycerol-3-phosphate acyltransferase

Genes in the diagram
GPAM

Metabolites
Anteisoheptadecanoyl-CoA; Anteisopentadecanoyl-CoA; CDP-DG(a-15:0/a-17:0); CDP-DG(i-18:0/i-24:0); Coenzyme A; Cytidine monophosphate; Cytidine triphosphate; Dihydroxyacetone phosphate; Glycerol 3-phosphate; Hydrogen Ion; NAD; NADH; PG(16:0/16:0); Phosphate; Pyrophosphate; Water

References
PMID 16678169, PMID 21173190, PMID 22409430, PMID 16460752, PMID 24549054, PMID 7772607, PMID 14702039, PMID 17974005